AGORA2 Salmonella enterica subsp enterica serovar Agona str 05 O 06: Glycine, serine, alanine, and threonine metabolism
Organism: Salmonella enterica subsp enterica serovar Agona str 05 O 06
20 reactions and 35 genes.

- L-aspartate + ATP => 4-Phospho-L-aspartate + ADP in the cytosol. aspartate kinase, irreversible, encoded by 1265678.3.2505.peg or 1265678.3.2569.peg or 1265678.3.3089.peg.
- L-Aspartate 4-semialdehyde + NADP+ + phosphate <=> 4-Phospho-L-aspartate + H+ + NADPH in the cytosol. aspartate-semialdehyde dehydrogenase (EC 1.2.1.11), encoded by 1265678.3.867_2.peg.
- Choline sulfate + H2O => Choline + H+ + sulfate in the cytosol. Choline sulfate sulfohydrolase (EC 3.1.6.6), encoded by SA05_RS08895.
- Choline + NAD+ => betaine aldehyde + H+ + NADH in the cytosol. choline dehydrogenase (EC 1.1.1.-, 1.1.1.1), encoded by SA05_RS25105 or WP_000864936.1 or WP_000152567.1 or SA05_RS14690 or SA05_RS15610.
- L-homoserine + NAD+ <=> L-Aspartate 4-semialdehyde + H+ + NADH in the cytosol. homoserine dehydrogenase (NADH) (EC 1.1.1.3), encoded by 1265678.3.2505_1.peg or 1265678.3.3089_1.peg.
- L-homoserine + NADP+ <=> L-Aspartate 4-semialdehyde + H+ + NADPH in the cytosol. homoserine dehydrogenase (NADPH) (EC 1.1.1.3), encoded by 1265678.3.2505.peg or 1265678.3.3089.peg.
- ATP + L-homoserine => ADP + H+ + O-phosphonato-L-homoserine(2-) in the cytosol. homoserine kinase (EC 2.7.1.39), encoded by 1265678.3.3090_6.peg.
- H2O + O-phosphonato-L-homoserine(2-) => phosphate + L-threonine in the cytosol. Threonine Synthase (EC 4.2.3.1), encoded by 1265678.3.3091.peg.
- L-threonine => Acetaldehyde + Glycine in the cytosol. Threonine aldolase, encoded by 1265678.3.698.peg.
- Glycine + H+ + Lipoylprotein => S-Aminomethyldihydrolipoylprotein + CO2 in the cytosol. glycine-cleavage complex (EC 1.4.4.2), encoded by SA05_RS08330.
- S-Aminomethyldihydrolipoylprotein + 5,6,7,8-Tetrahydrofolate => Dihydrolipolprotein + 5,10-Methylenetetrahydrofolate + Ammonium in the cytosol. glycine cleavage complex (EC 2.1.2.10), encoded by (SA05_RS08340 and SA05_RS08335) or (WP_001028589.1 or SA05_RS12345).
- Dihydrolipolprotein + NAD+ => H+ + Lipoylprotein + NADH in the cytosol. glycine-cleavage complex (EC 1.8.1.4), encoded by (SA05_RS08335 and SA05_RS08330) or (SA05_RS08335 and unknown genes or WP_000972961.1.
- L-serine + 5,6,7,8-Tetrahydrofolate <=> Glycine + H2O + 5,10-Methylenetetrahydrofolate in the cytosol. Glycine Hydroxymethyltransferase, Reversible (EC 2.1.2.1), encoded by 1265678.3.4420.peg.
- Acetyl-CoA + Glycine => L-2-amino-3-oxobutanoic acid + CoA in the cytosol. glycine C-acetyltransferase irreversible, encoded by 1265678.3.2806_4.peg.
- NAD+ + L-threonine => L-2-amino-3-oxobutanoic acid + H+ + NADH in the cytosol. L-threonine dehydrogenase (EC 1.1.1.103), encoded by 1265678.3.2805.peg.
- L-threonine => 2-Oxobutanoate + Ammonium in the cytosol. L-Threonine Deaminase (EC 4.3.1.19), encoded by 1265678.3.2742_3.peg or 1265678.3.3946_2.peg.
- H2O + H+ + O-Carbamoyl-L-serine <=> CO2 + 2 Ammonium + Pyruvate in the cytosol. O-carbamoyl-L-serine ammonia-lyase (decarboxylating; pyruvate-forming), encoded by WP_000624277.1 or WP_001518989.1 or WP_000626384.1.
- 3-phosphonatooxypyruvate(3-) + L-glutamate => 2-Oxoglutarate + O-Phospho-L-serine in the cytosol. Phosphoserine Transaminase (EC 2.6.1.52), encoded by 1265678.3.1968_2.peg.
- H2O + O-Phospho-L-serine => phosphate + L-serine in the cytosol. Phosphoserine Phosphatase (L-Serine) (EC 3.1.3.3), encoded by 1265678.3.3066_4.peg or 1265678.3.3067_4.peg or 1265678.3.3354_4.peg.
- D-serine => Ammonium + Pyruvate in the cytosol. d_Serine deaminase (EC 4.3.1.18), encoded by SA05_RS20240 or WP_000427987.1.

Genes: 1265678.3.867_2.peg, 1265678.3.2505.peg, 1265678.3.2569.peg, 1265678.3.3089.peg, SA05_RS25105, WP_000864936.1, WP_000152567.1, SA05_RS14690, SA05_RS15610, SA05_RS08895, SA05_RS08330, SA05_RS08340, SA05_RS08335, WP_001028589.1, SA05_RS12345, WP_000972961.1, 1265678.3.4420.peg, 1265678.3.2806_4.peg, 1265678.3.2505_1.peg, 1265678.3.3089_1.peg, 1265678.3.3090_6.peg, WP_000624277.1, WP_001518989.1, WP_000626384.1, 1265678.3.1968_2.peg, 1265678.3.3066_4.peg, 1265678.3.3067_4.peg, 1265678.3.3354_4.peg, SA05_RS20240, WP_000427987.1, 1265678.3.698.peg, 1265678.3.2805.peg, 1265678.3.2742_3.peg, 1265678.3.3946_2.peg, 1265678.3.3091.peg